One subsystem of cotewii_protein (tomstoten/bionetwork_project), a genome-scale metabolic model of an organism or community that the file does not name: 53 reactions and 43 genes.
The model file names no subsystems; reactions are grouped by the subsystem or pathway that their identifiers have in BiGG, VMH, KEGG or MetaCyc, so a group may be only a fragment of its pathway.
Gene identifiers with a prefix, such as cts:Ctha_0031, appear to be sequence matches in KEGG and can belong to other species.

reaction | equation | compartment | EC | gene rule | PMID
Deoxyadenosine 5'-Triphosphate:Dna Deoxynucleotidyltransferase (Dna-Directed) | PPi => dATP | cytosol | 2.7.7.7 | cts:Ctha_0031 or myt:MYE_00985 or myt:MYE_03155 or myt:MYE_03890 or myt:MYE_00720 or got:AXE85_05415 or myt:MYE_03150 or myt:MYE_00010 or fpf:DCC35_03840 or myt:MYE_01295 or myt:MYE_03905 | -
dATP:pyruvate 2-O-phosphotransferase | Phosphoenolpyruvate + H+ + dADP <=> Pyruvate + dATP | cytosol | 2.7.1.40 | myt:MYE_03085 | -
GTP:pyruvate 2-O-phosphotransferase | GDP + Phosphoenolpyruvate + H+ <=> Pyruvate + GTP | cytosol | 2.7.1.40 | myt:MYE_03085 | -
dATP:pyruvate O2-phosphotransferase | Phosphoenolpyruvate + H+ + dGDP <=> Pyruvate + dGTP | cytosol | 2.7.1.40 | myt:MYE_03085 | -
2'-Deoxyguanosine 5'-triphosphate diphosphohydrolase | H2O + dGTP => dGMP + PPi + 2 H+ | cytosol | 3.6.1.-, 3.6.1.19 | myt:MYE_01445 | -
Dgmp Phosphotransferase | ATP + H+ + dGMP <=> dGDP + ADP | cytosol | 2.7.4.12, 2.7.4.8 | myt:MYE_03115 | -
2'-Deoxyguanosine 5'-diphosphate:oxidized-thioredoxin | GDP + trdrd <=> H2O + dGDP + trdox | cytosol | 1.17.4.1 | myt:MYE_00815 or myt:MYE_00825 or pzi:CWO85_01355 | -
2'-Deoxyadenosine 5'-diphosphate:oxidized-thioredoxin | ADP + trdrd <=> H2O + dADP + trdox | cytosol | 1.17.4.1 | myt:MYE_00815 or myt:MYE_00825 or pzi:CWO85_01355 | -
Atp:Damp Phosphotransferase | ATP + H+ + dAMP <=> dADP + ADP | cytosol | 2.7.4.11, 2.7.4.3 | myt:MYE_03415 | -
2'-Deoxyguanosine 5'-monophosphate phosphohydrolase | H2O + dGMP => Phosphate + Deoxyguanosine | cytosol | 3.1.3.5 | maa:MAG5910 | -
Deoxyguanosine 5'-Triphosphate:Dna Deoxynucleotidyltransferase (Dna-Directed) | PPi => dGTP | cytosol | 2.7.7.7 | cts:Ctha_0031 or myt:MYE_00985 or myt:MYE_03155 or myt:MYE_03890 or myt:MYE_00720 or got:AXE85_05415 or myt:MYE_03150 or myt:MYE_00010 or fpf:DCC35_03840 or myt:MYE_01295 or myt:MYE_03905 | -
Adenylokinase | ATP + AMP + H+ <=> 2 ADP | cytosol | 2.7.4.3 | myt:MYE_03415 | -
Sulfate Adenylyltransferase | APS + PPi => Sulfate + ATP | cytosol | 2.7.7.4 | star:G3545_22785 or rpc:RPC_4017 or fer:FNB15_04195 or rop:ROP_09870 or nio:NITINOP_1277 | -
Adenylylsulfate Kinase | ATP + APS <=> 3-phosphoadenylylsulfate + ADP + H+ | cytosol | 2.7.1.25 | star:G3545_22785 or rpc:RPC_4017 or fer:FNB15_04195 or rop:ROP_09870 or nio:NITINOP_1277 | -
AMP polynucleotidylexotransferase | PPi => ATP | cytosol | 2.7.7.19, 2.7.7.48, 2.7.7.6 | myt:MYE_00635 or myt:MYE_03765 or myt:MYE_00630 or coo:CCU_27490 or myt:MYE_03390 | -
Gtp:Rna Guanylyltransferase (Dna-Directed) | PPi => GTP | cytosol | 2.7.7.48, 2.7.7.6 | myt:MYE_00635 or myt:MYE_03765 or myt:MYE_00630 or coo:CCU_27490 or myt:MYE_03390 | -
Deoxyguanosine:orthophosphate ribosyltransferase | Guanine + deoxyribose-1-phosphate => Deoxyguanosine + Phosphate | cytosol | 2.4.2.1, 2.4.2.4 | myt:MYE_03645 | -
Deoxyinosine:orthophosphate ribosyltransferase | HYXN + deoxyribose-1-phosphate => Deoxyinosine + Phosphate | cytosol | 2.4.2.1, 2.4.2.4 | myt:MYE_03645 | -
2'-Deoxyinosine-5'-triphosphate pyrophosphohydrolase | dITP + H2O => dIMP + PPi + 2 H+ | cytosol | 3.6.1.-, 3.6.1.19 | myt:MYE_01445 | -
XTP pyrophosphohydrolase | XTP + H2O => XMP + PPi + 2 H+ | cytosol | 3.6.1.-, 3.6.1.19, 3.6.1.66 | myt:MYE_01445 | -
Xanthosine 5'-Phosphate Phosphohydrolase | H2O + XMP => Phosphate + Xanthosine | cytosol | 3.1.3.5 | maa:MAG5910 | -
GTP diphosphohydrolase (diphosphate-forming) | H2O + GTP => GMP + PPi + 2 H+ | cytosol | 3.6.1.19, 3.6.1.8 | myt:MYE_01445 | -
Guanylate Kinase | ATP + H+ + GMP <=> GDP + ADP | cytosol | 2.7.4.8 | myt:MYE_03115 | -
5'-AMP nucleotidase | H2O + GMP <=> Phosphate + Guanosine | cytosol | 3.1.3.5 | maa:MAG5910 | -
Inosine 5'-triphosphate pyrophosphohydrolase | H2O + ITP => IMP + PPi + 2 H+ | cytosol | 3.6.1.-, 3.6.1.19, 3.6.1.8 | myt:MYE_01445 | -
ADENYLOSUCCINATE-SYNTHASE-RXN | L-Aspartate + GTP + IMP => Adenylosuccinate + Phosphate + GDP + 2 H+ | cytosol | 6.3.4.4 | myt:MYE_00640 | -
6-N-(1,2-dicarboxyethyl)AMP AMP-lyase | Adenylosuccinate <=> AMP + Fumarate | cytosol | 4.3.2.2 | myt:MYE_00645 | -
6-N-(1,2-Dicarboxyethyl)Amp Amp-Lyase | SAICAR <=> AICAR + Fumarate | cytosol | 4.3.2.2 | myt:MYE_00645 | -
5-Formaminoimidazole-4-Carboxamide-1-Beta-D-Ribofuranosyl 5'-Monophosphate Synthetase | ATP + Formate + AICAR <=> FAICAR + ADP + Phosphate | cytosol | 6.3.4.-, 6.3.4.23 | - | -
IMP 1,2-hydrolase (decyclizing) | FAICAR => H2O + IMP | cytosol | 2.1.2.3, 3.5.4.10 | - | -
5'-AMP nucleotidase | H2O + IMP <=> Phosphate + Inosine | cytosol | 3.1.3.5, 3.1.3.99 | maa:MAG5910 | -
3.6.4.9-RXN | H2O + ATP => ADP + Phosphate + H+ | cytosol | 3.6.1.15, 3.6.1.3, 3.6.1.5 | saf:SULAZ_1426 or crx:CRECT_0613 | -
Hypoxanthine Phosphoribosyltransferase | PRPP + HYXN => PPi + H+ + IMP | cytosol | 2.4.2.8 | myt:MYE_02475 or myt:MYE_02480 | -
Diphosphate 5-Phospho-Alpha-D-Ribosyltransferase | PRPP + Guanine => PPi + H+ + GMP | cytosol | 2.4.2.22, 2.4.2.7, 2.4.2.8 | myt:MYE_02475 or myt:MYE_02480 or myt:MYE_01625 | -
Xmp:Pyrophosphate Phosphoribosyltransferase | PRPP + XAN => PPi + H+ + XMP | cytosol | 2.4.2.22, 2.4.2.8 | myt:MYE_02475 or myt:MYE_02480 | -
Adenylate Cyclase, Nucleus | ATP => cAMP + PPi + H+ | cytosol | 4.6.1.1 | aba:Acid345_2395 | -
Guanylate Cyclase, Nucleus | GTP => cGMP + PPi + H+ | cytosol | 4.6.1.1, 4.6.1.2 | aba:Acid345_2395 | -
APS:ATP adenylyltransferase | ATP + APS => AppppA + Sulfate + H+ | cytosol | 2.7.7.53 | lwl:FHG68_16110 | -
ADP:ATP adenylyltransferase | ATP + ADP => Phosphate + H+ + AppppA | cytosol | 2.7.7.53 | lwl:FHG68_16110 | -
Gtp Diphosphokinase | ATP + GTP <=> AMP + 2 H+ + Guanosine 5'-triphosphate,3'-diphosphate | cytosol | 2.7.6.5 | myt:MYE_01630 | -
Guanosine-5'-Triphosphate,3'-Diphosphate Pyrophosphatase | Guanosine 5'-triphosphate,3'-diphosphate + H2O => Guanosine 3',5'-bis(diphosphate) + Phosphate + H+ | cytosol | 3.6.1.11, 3.6.1.40 | tav:G4V39_10830 | -
Guanosine-3',5'-bis(diphosphate) 3'-pyrophosphohydrolase | H2O + Guanosine 3',5'-bis(diphosphate) => PPi + GDP | cytosol | 3.1.7.2 | myt:MYE_01630 | -
5'-Nucleotidase | H2O + AMP => Phosphate + Adenosine | cytosol | 3.1.3.5 | maa:MAG5910 | -
ADENOSINE-KINASE-RXN | Adenosine + ATP => AMP + ADP + H+ | cytosol | 2.7.1.20, 2.7.1.74 | myt:MYE_01720 | -
Purine Nucleoside Phosphorylase | Phosphate + Adenosine <=> Adenine + Ribose 1-phosphate | cytosol | 2.4.2.1 | myt:MYE_03645 | -
Deoxyadenosine:orthophosphate ribosyltransferase | Adenine + deoxyribose-1-phosphate => Phosphate + Deoxyadenosine | cytosol | 2.4.2.1 | myt:MYE_03645 | -
ATP:deoxyadenosine 5'-phosphotransferase | Deoxyadenosine + ATP <=> dAMP + ADP + H+ | cytosol | 2.7.1.76 | myt:MYE_01720 or salx:SALLE_v1c07680 | -
2'-Deoxyadenosine 5'-monophosphate phosphohydrolase | H2O + dAMP => Phosphate + Deoxyadenosine | cytosol | 3.1.3.5 | maa:MAG5910 | -
ADENPRIBOSYLTRAN-RXN | PRPP + Adenine => PPi + AMP + H+ | cytosol | 2.4.2.7, 2.4.2.8 | myt:MYE_02475 or myt:MYE_02480 or myt:MYE_01625 | -
Inosine:Phosphate Alpha-D-Ribosyltransferase | HYXN + Ribose 1-phosphate => Inosine + Phosphate | cytosol | 2.4.2.1, 2.4.2.15 | myt:MYE_03645 | -
Xanthosine:Orthophosphate Ribosyltransferase | XAN + Ribose 1-phosphate => Xanthosine + Phosphate | cytosol | 2.4.2.-, 2.4.2.1 | myt:MYE_03645 | -
Purine Nucleoside Phosphorylase | Guanine + Ribose 1-phosphate => Guanosine + Phosphate | cytosol | 2.4.2.1, 2.4.2.15 | myt:MYE_03645 | -
1-(5'-Phosphoribosyl)-5-Amino-4-Imidazolecarboxamide:Pyrophosphate Phosphoribosyltransferase | 5-Amino-4-imidazolecarboxyamide + PRPP => AICAR + PPi + H+ | cytosol | 2.4.2.7 | myt:MYE_01625 | -

Genes: cts:Ctha_0031, myt:MYE_00985, myt:MYE_03155, myt:MYE_03890, myt:MYE_00720, got:AXE85_05415, myt:MYE_03150, myt:MYE_00010, fpf:DCC35_03840, myt:MYE_01295, myt:MYE_03905, myt:MYE_01720, salx:SALLE_v1c07680, myt:MYE_03415, star:G3545_22785, rpc:RPC_4017, fer:FNB15_04195, rop:ROP_09870, nio:NITINOP_1277, myt:MYE_00635, myt:MYE_03765, myt:MYE_00630, coo:CCU_27490, myt:MYE_03390, myt:MYE_03645, tav:G4V39_10830, myt:MYE_01445, saf:SULAZ_1426, crx:CRECT_0613, myt:MYE_03115, myt:MYE_02475, myt:MYE_02480, myt:MYE_01625, aba:Acid345_2395, myt:MYE_00640, lwl:FHG68_16110, myt:MYE_00815, myt:MYE_00825, pzi:CWO85_01355, myt:MYE_01630, myt:MYE_00645, myt:MYE_03085, maa:MAG5910

Subsystem: Purine metabolism